Path2Models BMID000000142175: Citrate cycle (TCA cycle)
Organism: Echinicola vietnamensis (strain DSM 17526 / LMG 23754 / KMM 6221)
25 reactions and 25 genes.
The model assigns no subsystems; reactions are grouped by the KEGG pathway of their KEGG reaction, so a group may be only a fragment of its pathway. Arrows are two-way because the pipeline did not curate directions.

- H(+) + oxalatosuccinate(3-) <-> CO(2) + 2-oxoglutarate in the intracellular. oxalosuccinate carboxy-lyase (2-oxoglutarate-forming) (EC 1.1.1.41, 1.1.1.42, 4.1.1.-), encoded by Echvi_1839 or Echvi_4068.
- 2 H(+) + 2-oxoglutarate + Thiamine diphosphate <-> CO(2) + 3-Carboxy-1-hydroxypropyl-ThPP in the intracellular. R00621 (EC 1.2.4.2), encoded by Echvi_0773 or Echvi_0770 or Echvi_0772 or Echvi_2446 or Echvi_4609.
- [Dihydrolipoyllysine-residue succinyltransferase] S-succinyldihydrolipoyllysine + Thiamine diphosphate <-> 3-Carboxy-1-hydroxypropyl-ThPP + Enzyme N6-(lipoyl)lysine in the intracellular. R03316 (EC 1.2.4.2), encoded by Echvi_0773 or Echvi_0770 or Echvi_0772 or Echvi_2446 or Echvi_4609.
- H(+) + [Dihydrolipoyllysine-residue acetyltransferase] S-acetyldihydrolipoyllysine + Thiamine diphosphate <-> 2-Hydroxyethyl-ThPP + Enzyme N6-(lipoyl)lysine in the intracellular. R03270 (EC 1.2.4.1), encoded by Echvi_1221 or Echvi_3823 or Echvi_0770 or Echvi_3886 or Echvi_4609.
- H(+) + H(+) + pyruvate + Thiamine diphosphate <-> CO(2) + 2-Hydroxyethyl-ThPP in the intracellular. pyruvate:thiamin diphosphate acetaldehydetransferase (decarboxylating) (EC 1.2.4.1, 2.2.1.6, 4.1.1.1), encoded by Echvi_1221 or Echvi_3823 or Echvi_2056 or Echvi_2057 or Echvi_0770 or Echvi_3886 or Echvi_4609.
- CO(2) + ADP + phosphoenolpyruvate <-> ATP + oxaloacetate in the intracellular. ATP:oxaloacetate carboxy-lyase (transphosphorylating;phosphoenolpyruvate-forming) (EC 4.1.1.49), encoded by Echvi_2957 or Echvi_3727.
- H2O + acetyl-CoA(4-) + oxaloacetate <-> H(+) + CoA + citrate in the intracellular. acetyl-CoA:oxaloacetate C-acetyltransferase (thioester-hydrolysing) (EC 2.3.3.1, 2.3.3.3, 4.1.3.7), encoded by Echvi_3057.
- H2O + cis-aconitate(3-) <-> citrate in the intracellular. citrate hydro-lyase (cis-aconitate-forming) (EC 4.2.1.3, 4.2.1.4), encoded by Echvi_2531 or Echvi_4039.
- CoA + citrate + ATP <-> acetyl-CoA(4-) + oxaloacetate + ADP + phosphate in the intracellular. acetyl-CoA:oxaloacetate C-acetyltransferase [(pro-S)-carboxymethyl-forming, ADP-phosphorylating] (EC 2.3.3.8, 4.1.3.6), encoded by Echvi_3057.
- dihydrolipoylprotein + acetyl-CoA(4-) <-> CoA + [Dihydrolipoyllysine-residue acetyltransferase] S-acetyldihydrolipoyllysine in the intracellular. acetyl-CoA:enzyme N6-(dihydrolipoyl)lysine S-acetyltransferase (EC 2.3.1.12), encoded by Echvi_3886 or Echvi_0770 or Echvi_1221 or Echvi_3823 or Echvi_4609.
- H(+) + CO(2) + reduced ferredoxin + acetyl-CoA(4-) <-> CoA + oxidized ferredoxin + pyruvate in the intracellular. pyruvate:ferredoxin 2-oxidoreductase (CoA-acetylating) (EC 1.2.7.-, 1.2.7.1), encoded by Echvi_0770 or Echvi_1221 or Echvi_3823 or Echvi_3886 or Echvi_4609.
- 2 H(+) + CO(2) + 2 reduced ferredoxin + succinyl-CoA(5-) <-> CoA + 2 oxidized ferredoxin + 2-oxoglutarate in the intracellular. 2-oxoglutarate:ferredoxin oxidoreductase (decarboxylating) (EC 1.2.7.3), encoded by Echvi_0770 or Echvi_0772 or Echvi_0773 or Echvi_2446 or Echvi_4609.
- NAD(+) + isocitrate(3-) <-> NADH(2-) + CO(2) + 2-oxoglutarate in the intracellular. Isocitrate:NAD+ oxidoreductase (decarboxylating) (EC 1.1.1.286, 1.1.1.41), encoded by Echvi_1839 or Echvi_4068.
- H(+) + oxaloacetate + GTP <-> CO(2) + GDP(2-) + phosphoenolpyruvate in the intracellular. GTP:oxaloacetate carboxy-lyase (adding GTP;phosphoenolpyruvate-forming) (EC 4.1.1.32), encoded by Echvi_2957 or Echvi_3727.
- H(+) + CO(2) + phosphoenolpyruvate + IDP <-> ITP(3-) + oxaloacetate in the intracellular. ITP:oxaloacetate carboxy-lyase (adding ITP; phosphoenolpyruvate-forming) (EC 4.1.1.32, 4.1.1.49), encoded by Echvi_2957 or Echvi_3727.
- H(+) + phosphate + IDP + succinyl-CoA(5-) <-> CoA + succinate(2-) + ITP(3-) in the intracellular. Succinate:CoA ligase (IDP-forming) (EC 6.2.1.4), encoded by Echvi_0015 or Echvi_2908.
- ADP + phosphate + succinyl-CoA(5-) <-> CoA + succinate(2-) + ATP in the intracellular. Succinate:CoA ligase (ADP-forming) (EC 6.2.1.4, 6.2.1.5), encoded by Echvi_0015 or Echvi_2908.
- H(+) + CoA + succinate(2-) + GTP <-> GDP(2-) + phosphate + succinyl-CoA(5-) in the intracellular. Succinate:CoA ligase (GDP-forming) (EC 6.2.1.4), encoded by Echvi_0015 or Echvi_2908.
- dihydrolipoylprotein + succinyl-CoA(5-) <-> CoA + [Dihydrolipoyllysine-residue succinyltransferase] S-succinyldihydrolipoyllysine in the intracellular. succinyl-CoA:enzyme N6-(dihydrolipoyl)lysine S-succinyltransferase (EC 2.3.1.61), encoded by Echvi_0772 or Echvi_2446 or Echvi_0770 or Echvi_0773 or Echvi_4609.
- succinate(2-) + Ubiquinone <-> Ubiquinol + fumarate(2-) in the intracellular. Succinate:ubiquinone oxidoreductase (EC 1.3.5.1), encoded by Echvi_2794 or Echvi_2795 or Echvi_2796.
- H2O + fumarate(2-) <-> (S)-malate in the intracellular. (S)-malate hydro-lyase (fumarate-forming) (EC 4.2.1.2), encoded by Echvi_1329.
- H(+) + NADH(2-) + oxaloacetate <-> NAD(+) + (S)-malate in the intracellular. (S)-malate:NAD+ oxidoreductase (EC 1.1.1.299, 1.1.1.37, 1.1.1.38), encoded by Echvi_2076.
- H(+) + NADH(2-) + Enzyme N6-(lipoyl)lysine <-> dihydrolipoylprotein + NAD(+) in the intracellular. enzyme N6-(dihydrolipoyl)lysine:NAD+ oxidoreductase (EC 1.8.1.4), encoded by Echvi_0770 or Echvi_4609 or Echvi_0772 or Echvi_0773 or Echvi_2446 or Echvi_1750 or Echvi_1221 or Echvi_3823 or Echvi_3886.
- H(+) + oxalatosuccinate(3-) + NADPH <-> NADP(+) + isocitrate(3-) in the intracellular. Isocitrate:NADP+ oxidoreductase (EC 1.1.1.42), encoded by Echvi_1839 or Echvi_4068.
- H2O + cis-aconitate(3-) <-> isocitrate(3-) in the intracellular. isocitrate hydro-lyase (cis-aconitate-forming) (EC 4.2.1.3), encoded by Echvi_2531 or Echvi_4039.

Genes: Echvi_1221, Echvi_3823, Echvi_2056, Echvi_2057, Echvi_0770, Echvi_3886, Echvi_4609, Echvi_0772, Echvi_0773, Echvi_2446, Echvi_1750, Echvi_2957, Echvi_3727, Echvi_0015, Echvi_2908, Echvi_1839, Echvi_4068, Echvi_1329, Echvi_2531, Echvi_4039, Echvi_3057, Echvi_2076, Echvi_2794, Echvi_2795, Echvi_2796